Burkholderia_cepacia_R1808_SEED_model (yw595/SEED): genome-scale metabolic model of Burkholderia cepacia
File Seed269482.1.xml in the GitHub repository yw595/SEED.

The model has 1397 reactions, 1363 metabolites and 1148 genes. Metabolites by compartment: cytosol 1134, extracellular 229.

Subsystems (reactions, genes):
- Reactions with no subsystem: 665, 479
- Exchange and demand reactions: 115, 0
- Fatty Acid Biosynthesis FASII: 33, 13
- Coenzyme B12 biosynthesis: 29, 19
- Purine conversions: 22, 17
- pyrimidine conversions: 21, 13
- Folate Biosynthesis: 16, 15
- Methionine Biosynthesis: 15, 15
- TCA Cycle: 15, 24
- NAD and NADP cofactor biosynthesis global: 15, 16
- Branched-Chain Amino Acid Biosynthesis: 13, 12
- De Novo Purine Biosynthesis: 12, 12
- KDO2-Lipid A biosynthesis: 12, 11
- Heme and Siroheme Biosynthesis: 11, 12
- Coenzyme A Biosynthesis: 10, 12
- Arginine Biosynthesis: 9, 11
- Aromatic amino acid degradation: 9, 13
- Pyridoxin (Vitamin B6) Biosynthesis: 9, 7
- Histidine Biosynthesis: 9, 12
- Glutamine, Glutamate, Aspartate and Asparagine Biosynthesis: 9, 13
- Tryptophan synthesis: 9, 8
- Ubiquinone Biosynthesis: 8, 12
- Mevalonate Branch of Isoprenoid Biosynthesis: 8, 7
- Riboflavin, FMN and FAD metabolism: 8, 7
- Formaldehyde assimilation: Ribulose monophosphate pathway: 8, 11
- Proline, 4-hydroxyproline uptake and utilization: 7, 5
- Common Pathway For Synthesis of Aromatic Compounds (DAHP synthase to chorismate): 7, 13
- Inositol catabolism: 7, 9
- Lysine Biosynthesis DAP Pathway: 7, 9
- Acetyl-CoA fermentation to Butyrate: 6, 14
- Arginine and Ornithine Degradation: 6, 8
- Methylcitrate cycle: 6, 8
- Inorganic Sulfur Assimilation: 6, 7
- Cobalamin synthesis: 6, 6
- Leucine Degradation and HMG-CoA Metabolism: 6, 8
- Glycerol and Glycerol-3-phosphate Uptake and Utilization: 6, 4
- n-Phenylalkanoic acid degradation: 6, 9
- Pyrimidine utilization: 6, 3
- Phenylalanine and Tyrosine Branches from Chorismate: 6, 6
- Thiamin biosynthesis: 6, 8
- Pyruvate Alanine Serine Interconversions: 6, 8
- Pentose phosphate pathway: 5, 5
- D-galactarate, D-glucarate and D-glycerate catabolism: 5, 6
- Pyruvate metabolism II: acetyl-CoA, acetogenesis from pyruvate: 5, 13
- Isoleucine degradation: 5, 18
- Glycolysis and Gluconeogenesis: 5, 6
- Valine degradation: 5, 17
- Proline Synthesis: 5, 4
- Polyamine Metabolism: 5, 6
- Glycolate, glyoxylate interconversions: 5, 5
- Histidine Degradation: 5, 5
- Pyruvate metabolism I: anaplerotic reactions, PEP: 5, 7
- Catechol branch of beta-ketoadipate pathway: 5, 8
- MLST: 5, 12
- Protocatechuate branch of beta-ketoadipate pathway: 4, 8
- Sialic Acid Metabolism: 4, 5
- dTDP-rhamnose synthesis: 4, 8
- L-Arabinose utilization: 4, 4
- Methylglyoxal Metabolism: 4, 4
- Biotin biosynthesis: 4, 5
- Threonine and Homoserine Biosynthesis: 4, 4
- Threonine degradation: 3, 3
- Fermentations: Mixed acid: 3, 6
- Chitin and N-acetylglucosamine utilization: 3, 3
- Sucrose utilization: 3, 2
- Trehalose Biosynthesis: 3, 5
- D-gluconate and ketogluconates metabolism: 3, 5
- Isoprenoid Biosynthesis: 3, 3
- Serine Biosynthesis: 3, 7
- Deoxyribose and Deoxynucleoside Catabolism: 3, 3
- Alanine biosynthesis: 3, 4
- LOS core oligosaccharide biosynthesis: 3, 2
- Sucrose Metabolism: 3, 4
- Glyoxylate bypass: 3, 12
- Choline and Betaine Uptake and Betaine Biosynthesis: 3, 2
- Glycerolipid and Glycerophospholipid Metabolism in Bacteria: 3, 8
- Macromolecule biosynthesis: 3, 120
- Acetoin, butanediol metabolism: 2, 1
- Entner-Doudoroff Pathway: 2, 2
- Xylose utilization: 2, 2
- Butanol Biosynthesis: 2, 8
- D-galactonate catabolism: 2, 2
- Mannose Metabolism: 2, 2
- Biphenyl Degradation: 2, 4
- Glycine cleavage system: 2, 3
- Protection from Reactive Oxygen Species: 2, 8
- Pterin biosynthesis: 2, 2
- D-ribose utilization: 2, 3
- Carotenoids: 2, 1
- One-carbon metabolism by tetrahydropterines: 2, 3
- Glutathione synthesis: 2, 2
- Serine-glyoxylate cycle: 2, 2
- Central meta-cleavage pathway of aromatic compound degradation: 2, 1
- Ribitol, Xylitol, Arabitol, Mannitol and Sorbitol utilization: 1, 3
- CMP-N-acetylneuraminate Biosynthesis: 1, 3
- Dihydroxyacetone kinases: 1, 1
- Lactose and Galactose Uptake and Utilization: 1, 2
- Methicillin resistance in Staphylococci: 1, 1
- Lysine degradation: 1, 1
- Colanic acid biosynthesis: 1, 1
- D-Tagatose and Galactitol Utilization: 1, 1
- Fructose utilization: 1, 1
- Protein Acetylation and Deacetylation in Bacteria: 1, 2
- Di-Inositol-Phosphate biosynthesis: 1, 1
- Calvin-Benson cycle: 1, 1
- Menaquinone and Phylloquinone Biosynthesis: 1, 2
- Lipid A-Ara4N pathway ( Polymyxin resistance ): 1, 2
- Chorismate Synthesis: 1, 2
- tRNA modification Archaea Henri: 1, 3
- Teichoic and lipoteichoic acids biosynthesis: 1, 2
- Fermentations: Lactate: 1, 1
- Nudix proteins (nucleoside triphosphate hydrolases): 1, 1
- Threonine anaerobic catabolism gene cluster: 1, 3
- N-linked Glycosylation in Bacteria: 1, 2
- Urea decomposition: 1, 1
- Benzoate degradation: 1, 1
- Trehalose Uptake and Utilization: 1, 1
- Respiratory dehydrogenases 1: 1, 1
- Siderophore enterobactin biosynthesis and ferric enterbactin transport: 1, 1
- Propanediol utilization: 1, 2
- Formate dehydrogenase: 1, 7
- Ethanolamine utilization: 1, 2
- tRNA processing: 1, 6
- Terminal cytochrome C oxidases: 1, 5
- D-Galacturonate Utilization: 1, 1
- Transport of Nickel and Cobalt: 1, 7
- Glyoxylate Synthesis: 1, 2

Biomass reaction Biomass: 34.7965 H2O + 40.1701 ATP + 0.00556904 NAD + 0.00556904 NADP + 0.00556904 CoA + 0.00556904 FAD + 0.00556904 Pyridoxal phosphate + 0.00556904 S-Adenosyl-L-methionine + 0.256013 L-Glutamate + 0.00556904 Mn2+ + 0.595803 Glycine + 0.00556904 Zn2+ + 0.500058 L-Alanine + 0.209101 GTP + 0.333546 L-Lysine + 0.234679 L-Aspartate + 0.00556904 Sulfate + 0.288275 L-Arginine + 0.129877 CTP + 0.256013 L-Glutamine + 0.209702 L-Serine + 0.00556904 Cu2+ + 0.149341 L-Methionine + 0.140267 UTP + 0.00556904 Ca2+ + 0.0551573 L-Tryptophan + 0.180562 L-Phenylalanine + 0.134251 L-Tyrosine + 0.0889802 L-Cysteine + 0.00556904 Cl- + 0.438657 L-Leucine + 0.00802608 dATP + 0.0926226 L-Histidine + 0.215426 L-Proline + 0.234679 L-Asparagine + 0.00556904 Co2+ + 0.411598 L-Valine + 0.246647 L-Threonine + 0.00556904 Calomide + 0.00556904 K+ + 0.00556904 Riboflavin + 0.0154648 dGTP + 0.00556904 Mg_Mg + 0.00556904 Spermidine + 0.282551 L-Isoleucine + 0.0154648 dCTP + 0.00802608 TTP + 0.0290879 Bactoprenyl diphosphate + 0.00556904 Fe2+ + 0.00556904 fe3 + 0.00556904 ACP + 0.00556904 2-Demethylmenaquinone 8 + 0.0290879 core oligosaccharide lipid A + 0.00556904 Menaquinone 8 + 0.010648 phosphatidylethanolamine dioctadecanoyl + 0.010648 Phosphatidylglycerol dioctadecanoyl + 0.0290879 Peptidoglycan polymer (n subunits) + 0.010648 Diisoheptadecanoylphosphatidylethanolamine + 0.010648 Dianteisoheptadecanoylphosphatidylethanolamine + 0.010648 Diisoheptadecanoylphosphatidylglycerol + 0.010648 Dianteisoheptadecanoylphosphatidylglycerol + 0.010648 Stearoylcardiolipin (B. subtilis) + 0.010648 Isoheptadecanoylcardiolipin (B. subtilis) + 0.010648 Anteisoheptadecanoylcardiolipin (B. subtilis) + Protein biosynthesis + DNA replication + RNA transcription => 40 ADP + 39.9944 Phosphate + 0.602401 PPi + 40 H+ + 0.00556904 Dimethylbenzimidazole + 0.00556904 Cobinamide + Biomass + 0.00556904 apo-ACP + 0.0290879 Peptidoglycan polymer (n-1 subunits)